Fatty acid metabolism - Candidatus Blochmanniella vafra
KEGG pathway bva01212
Organism: Candidatus Blochmanniella vafra (Prokaryotes > Bacteria > Enterobacteria > Blochmanniella)
Projected from a reference pathway through KEGG orthologs, so not all of it need apply to this organism.
Class: Pathway map

[Fatty acid biosynthesis, elongation (module M00083, complete in this genome)]
(1) Acetyl-[acyl-carrier protein] + Malonyl-[acyl-carrier protein] => Acetoacetyl-[acp]. Acetyl-[acyl-carrier protein] + Malonyl-[acyl-carrier protein] <=> Acetoacetyl-[acp] + CO2 + Acyl-carrier protein (R04355, EC 2.3.1.41). Catalysed by 3-oxoacyl-[acyl-carrier-protein] synthase I: fabB (BVAF_499).
(2) Acetoacetyl-[acp] => (3R)-3-Hydroxybutanoyl-[acyl-carrier protein]. (3R)-3-Hydroxybutanoyl-[acyl-carrier protein] + NADP+ <=> Acetoacetyl-[acp] + NADPH + H+ (R04533, EC 1.1.1.100). Catalysed by 3-oxoacyl-[acyl-carrier protein] reductase: fabG (BVAF_407).
(3) (3R)-3-Hydroxybutanoyl-[acyl-carrier protein] => But-2-enoyl-[acyl-carrier protein]. (3R)-3-Hydroxybutanoyl-[acyl-carrier protein] <=> But-2-enoyl-[acyl-carrier protein] + H2O (R04428, EC 4.2.1.59). Catalysed by 3-hydroxyacyl-[acyl-carrier protein] dehydratase / trans-2-decenoyl-[acyl-carrier protein] isomerase: fabA (BVAF_421); 3-hydroxyacyl-[acyl-carrier-protein] dehydratase: fabZ (BVAF_285).
(4) But-2-enoyl-[acyl-carrier protein] => Butyryl-[acp]. Butyryl-[acp] + NAD+ <=> But-2-enoyl-[acyl-carrier protein] + NADH + H+ (R04429, EC 1.3.1.9). Catalysed by enoyl-[acyl-carrier protein] reductase I: fabI (BVAF_425). Alternatively: Butyryl-[acp] + NADP+ <=> But-2-enoyl-[acyl-carrier protein] + NADPH + H+ (R04430, EC 1.3.1.10). Catalysed by enoyl-[acyl-carrier protein] reductase I: fabI.
(5) Butyryl-[acp] + Malonyl-[acyl-carrier protein] => 3-Oxohexanoyl-[acp]. Butyryl-[acp] + Malonyl-[acyl-carrier protein] <=> 3-Oxohexanoyl-[acp] + CO2 + Acyl-carrier protein (R04952, EC 2.3.1.41). Catalysed by 3-oxoacyl-[acyl-carrier-protein] synthase I: fabB.
(6) 3-Oxohexanoyl-[acp] => (3R)-3-Hydroxyhexanoyl-[acyl-carrier protein]. (3R)-3-Hydroxyhexanoyl-[acyl-carrier protein] + NADP+ <=> 3-Oxohexanoyl-[acp] + NADPH + H+ (R04953, EC 1.1.1.100). Catalysed by 3-oxoacyl-[acyl-carrier protein] reductase: fabG.
(7) (3R)-3-Hydroxyhexanoyl-[acyl-carrier protein] => trans-Hex-2-enoyl-[acp]. (3R)-3-Hydroxyhexanoyl-[acyl-carrier protein] <=> trans-Hex-2-enoyl-[acp] + H2O (R04954, EC 4.2.1.59). Catalysed by 3-hydroxyacyl-[acyl-carrier protein] dehydratase / trans-2-decenoyl-[acyl-carrier protein] isomerase: fabA; 3-hydroxyacyl-[acyl-carrier-protein] dehydratase: fabZ.
(8) trans-Hex-2-enoyl-[acp] => Hexanoyl-[acp]. Hexanoyl-[acp] + NAD+ <=> trans-Hex-2-enoyl-[acp] + NADH + H+ (R04955, EC 1.3.1.9). Catalysed by enoyl-[acyl-carrier protein] reductase I: fabI. Alternatively: Hexanoyl-[acp] + NADP+ <=> trans-Hex-2-enoyl-[acp] + NADPH + H+ (R04956, EC 1.3.1.10). Catalysed by enoyl-[acyl-carrier protein] reductase I: fabI.
(9) Hexanoyl-[acp] + Malonyl-[acyl-carrier protein] => 3-Oxooctanoyl-[acp]. Hexanoyl-[acp] + Malonyl-[acyl-carrier protein] <=> 3-Oxooctanoyl-[acp] + CO2 + Acyl-carrier protein (R04957, EC 2.3.1.41). Catalysed by 3-oxoacyl-[acyl-carrier-protein] synthase I: fabB.
(10) 3-Oxooctanoyl-[acp] => (3R)-3-Hydroxyoctanoyl-[acyl-carrier protein]. (3R)-3-Hydroxyoctanoyl-[acyl-carrier protein] + NADP+ <=> 3-Oxooctanoyl-[acp] + NADPH + H+ (R04536, EC 1.1.1.100). Catalysed by 3-oxoacyl-[acyl-carrier protein] reductase: fabG.
(11) (3R)-3-Hydroxyoctanoyl-[acyl-carrier protein] => trans-Oct-2-enoyl-[acp]. (3R)-3-Hydroxyoctanoyl-[acyl-carrier protein] <=> trans-Oct-2-enoyl-[acp] + H2O (R04537, EC 4.2.1.59). Catalysed by 3-hydroxyacyl-[acyl-carrier protein] dehydratase / trans-2-decenoyl-[acyl-carrier protein] isomerase: fabA; 3-hydroxyacyl-[acyl-carrier-protein] dehydratase: fabZ.
(12) trans-Oct-2-enoyl-[acp] => Octanoyl-[acp]. Octanoyl-[acp] + NAD+ <=> trans-Oct-2-enoyl-[acp] + NADH + H+ (R04958, EC 1.3.1.9). Catalysed by enoyl-[acyl-carrier protein] reductase I: fabI. Alternatively: Octanoyl-[acp] + NADP+ <=> trans-Oct-2-enoyl-[acp] + NADPH + H+ (R04959, EC 1.3.1.10). Catalysed by enoyl-[acyl-carrier protein] reductase I: fabI.
(13) Octanoyl-[acp] + Malonyl-[acyl-carrier protein] => 3-Oxodecanoyl-[acp]. Octanoyl-[acp] + Malonyl-[acyl-carrier protein] <=> 3-Oxodecanoyl-[acp] + CO2 + Acyl-carrier protein (R04960, EC 2.3.1.41). Catalysed by 3-oxoacyl-[acyl-carrier-protein] synthase I: fabB.
(14) 3-Oxodecanoyl-[acp] => (3R)-3-Hydroxydecanoyl-[acyl-carrier protein]. (3R)-3-Hydroxydecanoyl-[acyl-carrier protein] + NADP+ <=> 3-Oxodecanoyl-[acp] + NADPH (R04534, EC 1.1.1.100). Catalysed by 3-oxoacyl-[acyl-carrier protein] reductase: fabG.
(15) (3R)-3-Hydroxydecanoyl-[acyl-carrier protein] => trans-Dec-2-enoyl-[acp]. (3R)-3-Hydroxydecanoyl-[acyl-carrier protein] <=> trans-Dec-2-enoyl-[acp] + H2O (R04535, EC 4.2.1.59). Catalysed by 3-hydroxyacyl-[acyl-carrier protein] dehydratase / trans-2-decenoyl-[acyl-carrier protein] isomerase: fabA; 3-hydroxyacyl-[acyl-carrier-protein] dehydratase: fabZ.
(16) trans-Dec-2-enoyl-[acp] => Decanoyl-[acp]. Decanoyl-[acp] + NAD+ <=> trans-Dec-2-enoyl-[acp] + NADH + H+ (R04961, EC 1.3.1.9). Catalysed by enoyl-[acyl-carrier protein] reductase I: fabI. Alternatively: Decanoyl-[acp] + NADP+ <=> trans-Dec-2-enoyl-[acp] + NADPH + H+ (R04962, EC 1.3.1.10). Catalysed by enoyl-[acyl-carrier protein] reductase I: fabI.
(17) Decanoyl-[acp] + Malonyl-[acyl-carrier protein] => 3-Oxododecanoyl-[acp]. Decanoyl-[acp] + Malonyl-[acyl-carrier protein] <=> 3-Oxododecanoyl-[acp] + CO2 + Acyl-carrier protein (R04963, EC 2.3.1.41). Catalysed by 3-oxoacyl-[acyl-carrier-protein] synthase I: fabB.
(18) 3-Oxododecanoyl-[acp] => (3R)-3-Hydroxydodecanoyl-[acyl-carrier protein]. (3R)-3-Hydroxydodecanoyl-[acyl-carrier protein] + NADP+ <=> 3-Oxododecanoyl-[acp] + NADPH + H+ (R04964, EC 1.1.1.100). Catalysed by 3-oxoacyl-[acyl-carrier protein] reductase: fabG.
(19) (3R)-3-Hydroxydodecanoyl-[acyl-carrier protein] => trans-Dodec-2-enoyl-[acp]. (3R)-3-Hydroxydodecanoyl-[acyl-carrier protein] <=> trans-Dodec-2-enoyl-[acp] + H2O (R04965, EC 4.2.1.59). Catalysed by 3-hydroxyacyl-[acyl-carrier protein] dehydratase / trans-2-decenoyl-[acyl-carrier protein] isomerase: fabA; 3-hydroxyacyl-[acyl-carrier-protein] dehydratase: fabZ.
(20) trans-Dodec-2-enoyl-[acp] => Dodecanoyl-[acyl-carrier protein]. Dodecanoyl-[acyl-carrier protein] + NAD+ <=> trans-Dodec-2-enoyl-[acp] + NADH + H+ (R04724, EC 1.3.1.9). Catalysed by enoyl-[acyl-carrier protein] reductase I: fabI. Alternatively: Dodecanoyl-[acyl-carrier protein] + NADP+ <=> trans-Dodec-2-enoyl-[acp] + NADPH + H+ (R04725, EC 1.3.1.10). Catalysed by enoyl-[acyl-carrier protein] reductase I: fabI.
(21) Dodecanoyl-[acyl-carrier protein] + Malonyl-[acyl-carrier protein] => 3-Oxotetradecanoyl-[acp]. Dodecanoyl-[acyl-carrier protein] + Malonyl-[acyl-carrier protein] <=> 3-Oxotetradecanoyl-[acp] + CO2 + Acyl-carrier protein (R04726, EC 2.3.1.41). Catalysed by 3-oxoacyl-[acyl-carrier-protein] synthase I: fabB.
(22) 3-Oxotetradecanoyl-[acp] => (3R)-3-Hydroxytetradecanoyl-[acyl-carrier protein]. (3R)-3-Hydroxytetradecanoyl-[acyl-carrier protein] + NADP+ <=> 3-Oxotetradecanoyl-[acp] + NADPH + H+ (R04566, EC 1.1.1.100). Catalysed by 3-oxoacyl-[acyl-carrier protein] reductase: fabG.
(23) (3R)-3-Hydroxytetradecanoyl-[acyl-carrier protein] => trans-Tetradec-2-enoyl-[acp]. (3R)-3-Hydroxytetradecanoyl-[acyl-carrier protein] <=> trans-Tetradec-2-enoyl-[acp] + H2O (R04568, EC 4.2.1.59). Catalysed by 3-hydroxyacyl-[acyl-carrier protein] dehydratase / trans-2-decenoyl-[acyl-carrier protein] isomerase: fabA; 3-hydroxyacyl-[acyl-carrier-protein] dehydratase: fabZ.
(24) trans-Tetradec-2-enoyl-[acp] => Tetradecanoyl-[acp]. Tetradecanoyl-[acp] + NAD+ <=> trans-Tetradec-2-enoyl-[acp] + NADH + H+ (R04966, EC 1.3.1.9). Catalysed by enoyl-[acyl-carrier protein] reductase I: fabI. Alternatively: Tetradecanoyl-[acp] + NADP+ <=> trans-Tetradec-2-enoyl-[acp] + NADPH + H+ (R04967, EC 1.3.1.10). Catalysed by enoyl-[acyl-carrier protein] reductase I: fabI.
(25) Tetradecanoyl-[acp] + Malonyl-[acyl-carrier protein] => 3-Oxohexadecanoyl-[acp]. Tetradecanoyl-[acp] + Malonyl-[acyl-carrier protein] <=> 3-Oxohexadecanoyl-[acp] + CO2 + Acyl-carrier protein (R04968, EC 2.3.1.41). Catalysed by 3-oxoacyl-[acyl-carrier-protein] synthase I: fabB.
(26) 3-Oxohexadecanoyl-[acp] => (3R)-3-Hydroxypalmitoyl-[acyl-carrier protein]. (3R)-3-Hydroxypalmitoyl-[acyl-carrier protein] + NADP+ <=> 3-Oxohexadecanoyl-[acp] + NADPH + H+ (R04543, EC 1.1.1.100). Catalysed by 3-oxoacyl-[acyl-carrier protein] reductase: fabG.
(27) (3R)-3-Hydroxypalmitoyl-[acyl-carrier protein] => trans-Hexadec-2-enoyl-[acp]. (3R)-3-Hydroxypalmitoyl-[acyl-carrier protein] <=> trans-Hexadec-2-enoyl-[acp] + H2O (R04544, EC 4.2.1.59). Catalysed by 3-hydroxyacyl-[acyl-carrier protein] dehydratase / trans-2-decenoyl-[acyl-carrier protein] isomerase: fabA; 3-hydroxyacyl-[acyl-carrier-protein] dehydratase: fabZ.
(28) trans-Hexadec-2-enoyl-[acp] => Hexadecanoyl-[acp]. Hexadecanoyl-[acp] + NAD+ <=> trans-Hexadec-2-enoyl-[acp] + NADH + H+ (R04969, EC 1.3.1.9). Catalysed by enoyl-[acyl-carrier protein] reductase I: fabI. Alternatively: Hexadecanoyl-[acp] + NADP+ <=> trans-Hexadec-2-enoyl-[acp] + NADPH + H+ (R04970, EC 1.3.1.10). Catalysed by enoyl-[acyl-carrier protein] reductase I: fabI.

[Fatty acid biosynthesis, initiation (module M00082, complete in this genome)]
(1) Acetyl-CoA => Malonyl-CoA. ATP + Acetyl-CoA + HCO3- <=> ADP + Orthophosphate + Malonyl-CoA (R00742, EC 6.4.1.2). Catalysed by acetyl-CoA carboxylase, biotin carboxylase subunit: accC (BVAF_294); acetyl-CoA carboxylase carboxyl transferase subunit alpha: accA (BVAF_290); acetyl-CoA carboxylase carboxyl transferase subunit beta: accD (BVAF_496); acetyl-CoA carboxylase biotin carboxyl carrier protein: accB (BVAF_295).
(2) Malonyl-CoA => Malonyl-[acyl-carrier protein]. Malonyl-CoA + Acyl-carrier protein <=> CoA + Malonyl-[acyl-carrier protein] (R01626, EC 2.3.1.39). Catalysed by [acyl-carrier-protein] S-malonyltransferase: fabD (BVAF_408).
(3) From the substrate of step 1: Acetyl-CoA => Acetyl-[acyl-carrier protein]. Reaction R01624. No gene is listed for this step.
(4) Acetyl-[acyl-carrier protein] + Malonyl-[acyl-carrier protein] => Acetoacetyl-[acp]. Reaction R04355 (fabB), as in step 1 of module M00083.
  Alternative to steps 3-4: Acetyl-CoA + Malonyl-[acyl-carrier protein] => Acetoacetyl-[acp]. Acetyl-CoA + Malonyl-[acyl-carrier protein] <=> Acetoacetyl-[acp] + CoA + CO2 (R10707, EC 2.3.1.180). Catalysed by 3-oxoacyl-[acyl-carrier-protein] synthase III: fabH (BVAF_409).

[Further reactions]
  Hexadecanoyl-[acp] => 3-Oxostearoyl-[acp]. Hexadecanoyl-[acp] + Malonyl-[acyl-carrier protein] <=> 3-Oxostearoyl-[acp] + Acyl-carrier protein + CO2 (R07762, EC 2.3.1.41). Catalysed by 3-oxoacyl-[acyl-carrier-protein] synthase I: fabB.
  3-Oxostearoyl-[acp] => (3R)-3-Hydroxyoctadecanoyl-[acyl-carrier protein]. 3-Oxostearoyl-[acp] + NADPH + H+ <=> (3R)-3-Hydroxyoctadecanoyl-[acyl-carrier protein] + NADP+ (R07763, EC 1.1.1.100). Catalysed by 3-oxoacyl-[acyl-carrier protein] reductase: fabG.
  (3R)-3-Hydroxyoctadecanoyl-[acyl-carrier protein] => (2E)-Octadecenoyl-[acp]. (3R)-3-Hydroxyoctadecanoyl-[acyl-carrier protein] <=> (2E)-Octadecenoyl-[acp] + H2O (R07764, EC 2.3.1.-, 4.2.1.-). Catalysed by 3-hydroxyacyl-[acyl-carrier-protein] dehydratase: fabZ.
  (2E)-Octadecenoyl-[acp] => Octadecanoyl-[acyl-carrier protein]. (2E)-Octadecenoyl-[acp] + NADH + H+ <=> Octadecanoyl-[acyl-carrier protein] + NAD+ (R07765, EC 1.3.1.9). Catalysed by enoyl-[acyl-carrier protein] reductase I: fabI.

[Modules complete in this genome]
  Fatty acid biosynthesis, initiation (M00082)
  Fatty acid biosynthesis, elongation (M00083)
